Model Exported from COBRA Toolbox (emilpaulitz/PCM): MetaCyc:pyrimidine salvage pathway
Organism: an organism or community that the file does not name
4 reactions and 3 genes.

1. GTP:uridine 5'-phosphotransferase, EC 2.7.1.48
   Uridine + Guanosine triphosphate + 4.70573 prot_Q9LK34 → H+, proton + Uridine 5-phosphate + Guanosine diphosphate  (chloroplast)
   Genes: At3g27190
   Note: Imported from aragem model, gpr from Uniprot

2. UMP:diphosphate phospho-alpha-D-ribosyltransferase, EC 2.4.2.9
   Diphosphate, Pyrophosphate + Uridine 5-phosphate + 1.46607 prot_Q9M336 → 5-Phosphoribosyl 1-pyrophosphate + Uracil  (chloroplast)
   Genes: At3g53900

3. UMP:diphosphate phospho-alpha-D-ribosyltransferase (reversible), EC 2.4.2.9
   5-Phosphoribosyl 1-pyrophosphate + Uracil + 1.46607 prot_Q9M336 → Diphosphate, Pyrophosphate + Uridine 5-phosphate  (chloroplast)
   Genes: At3g53900

4. GTP:uridine 5'-phosphotransferase, EC 2.7.1.48
   Uridine + Guanosine triphosphate + 4.72483 prot_Q9FKS0 → H+, proton + Uridine 5-phosphate + Guanosine diphosphate  (chloroplast)
   Genes: At5g40870
   Note: Imported from aragem model, gpr from Uniprot

Genes: At3g53900, At3g27190, At5g40870